SRR9219852.asm1 (Gibbons-Lab/2021_microbiome_course_data): Channel-type facilitator
Organism: an organism or community that the file does not name
3 reactions and 9 genes.
The model file names no subsystems; reactions are grouped by the subsystem or pathway that their identifiers have in BiGG, VMH, KEGG or MetaCyc, so a group may be only a fragment of its pathway.

1. Potassium transport out via proton antiport (Kt3r)
   H+ [extracellular space] + Potassium [cytosol] -> H+ [cytosol] + Potassium [extracellular space]
   Genes: k141_92_27

2. Nitrite transport, extracellular (NARK)
   Nitrite [cytosol] <-> Nitrite [extracellular space]
   Genes: k141_18_166 or k141_59_61 or k141_82_119 or k141_83_37

3. Cation Diffusion Facilitator (Cdf) Tcdb:2.A.4.2.3 (r2465_1)
   Zinc [extracellular space] -> Zinc [cytosol]
   Genes: k141_0_45 or k141_13_33 or k141_18_12 or k141_77_81

Genes: k141_92_27, k141_18_166, k141_59_61, k141_82_119, k141_83_37, k141_0_45, k141_13_33, k141_18_12, k141_77_81